Pathway: Mismatch repair - Klebsiella pneumoniae subsp. pneumoniae KPNIH31
KEGG pathway kpy03430
Organism: Klebsiella pneumoniae subsp. pneumoniae KPNIH31 (Prokaryotes > Bacteria > Enterobacteria > Klebsiella)
Projected from a reference pathway through KEGG orthologs, so not all of it need apply to this organism.
Class: Genetic Information Processing > Replication and repair

Genes
- KPNIH31_20170: DNA mismatch repair protein MutS [K03555]
- KPNIH31_02290: DNA mismatch repair protein [K03572]
- KPNIH31_20915: DNA mismatch repair protein [K03573]
- uvrD (KPNIH31_00860): DNA-dependent helicase II [K03657; EC 5.6.2.4]
- sbcB (KPNIH31_16810): exonuclease I [K01141; EC 3.1.11.1]
- xseA (KPNIH31_18955): exodeoxyribonuclease VII large subunit [K03601; EC 3.1.11.6]
- KPNIH31_05965: exodeoxyribonuclease VII small subunit [K03602; EC 3.1.11.6]
- KPNIH31_16215: exodeoxyribonuclease X [K10857; EC 3.1.11.-]
- KPNIH31_21350: ssDNA exonuclease RecJ [K07462; EC 3.1.-.-]
- KPNIH31_01555: single-stranded DNA-binding protein [K03111]
- KPNIH31_27060: single-stranded DNA-binding protein [K03111]
- dnaE (KPNIH31_03165): DNA polymerase III subunit alpha [K02337; EC 2.7.7.7]
- KPNIH31_25660: DNA polymerase III subunit beta [K02338; EC 2.7.7.7]
- KPNIH31_06400: DNA polymerase III subunits gamma and tau [K02343; EC 2.7.7.7]
- holA (KPNIH31_07620): DNA polymerase III subunit delta [K02340; EC 2.7.7.7]
- KPNIH31_09770: DNA polymerase III subunit delta' [K02341; EC 2.7.7.7]
- KPNIH31_03000: DNA polymerase III subunit epsilon [K02342; EC 2.7.7.7]
- KPNIH31_26215: hypothetical protein [K02342; EC 2.7.7.7]
- KPNIH31_15175: DNA polymerase III subunit theta [K02345; EC 2.7.7.7]
- KPNIH31_16210: DNA polymerase III subunit theta [K02345; EC 2.7.7.7]
- KPNIH31_27090: DNA polymerase III subunit theta [K02345; EC 2.7.7.7]
- KPNIH31_05300: DNA polymerase III subunit chi [K02339; EC 2.7.7.7]
- KPNIH31_04385: DNA polymerase III subunit psi [K02344; EC 2.7.7.7]
- ligA (KPNIH31_18540): NAD-dependent DNA ligase LigA [K01972; EC 6.5.1.2]
- ligB (KPNIH31_25050): NAD-dependent DNA ligase LigB [K01972; EC 6.5.1.2]
- KPNIH31_23810: DNA adenine methylase [K06223; EC 2.1.1.72]
